Cardiolipin Biosynthesis CL(i-15:0/i-15:0/i-15:0/18:0) (PW539680)

Organism: Mus musculus
Category: Metabolic
Propagated by homology from PW451541

Description:
Cardiolipin (CL) is an important component of the inner mitochondrial membrane where it constitutes about 20% of the total lipid composition. It is essential for the optimal function of numerous enzymes that are involved in mitochondrial energy metabolism (Wikipedia). Cardiolipin biosynthesis occurs mainly in the mitochondria, but there also exists an alternative synthesis route for CDP-diacylglycerol that takes place in the endoplasmic reticulum. This second route may supplement this pathway. All membrane-localized enzymes are coloured dark green in the image. First, dihydroxyacetone phosphate (or glycerone phosphate) from glycolysis is used by the cytosolic enzyme glycerol-3-phosphate dehydrogenase [NAD(+)] to synthesize sn-glycerol 3-phosphate. Second, the mitochondrial outer membrane enzyme glycerol-3-phosphate acyltransferase esterifies an acyl-group to the sn-1 position of sn-glycerol 3-phosphate to form 1-acyl-sn-glycerol 3-phosphate (lysophosphatidic acid or LPA). Third, the enzyme 1-acyl-sn-glycerol-3-phosphate acyltransferase converts LPA into phosphatidic acid (PA or 1,2-diacyl-sn-glycerol 3-phosphate) by esterifying an acyl-group to the sn-2 position of the glycerol backbone. PA is then transferred to the inner mitochondrial membrane to continue cardiolipin synthesis. Fourth, magnesium-dependent phosphatidate cytidylyltransferase catalyzes the conversion of PA into CDP-diacylglycerol. Fifth, CDP-diacylglycerol--glycerol-3-phosphate 3-phosphatidyltransferase synthesizes phosphatidylglycerophosphate (PGP). Sixth, phosphatidylglycerophosphatase and protein-tyrosine phosphatase dephosphorylates PGP to form phosphatidylglycerol (PG). Last, cardiolipin synthase catalyzes the synthesis of cardiolipin by transferring a phosphatidyl group from a second CDP-diacylglycerol to PG. It requires a divalent metal cation cofactor.

Reactions among these elements:
1. Dihydroxyacetone phosphate + NADH => Glycerol 3-phosphate + NAD; catalysed by Glycerol-3-phosphate dehydrogenase [NAD(+)], cytoplasmic (Gpd1)
2. Isopentadecanoyl-CoA + Glycerol 3-phosphate => Coenzyme A + LysoPA(i-15:0/0:0); catalysed by Glycerol-3-phosphate acyltransferase

Proteins:
Glycerol-3-phosphate dehydrogenase [NAD(+)], cytoplasmic (Gpd1, P13707); Glycerol-3-phosphate dehydrogenase [NAD(+)], cytoplasmic (Gpd1, Q5DTS5); 1-Acyl-sn-glycerol-3-phosphate acyltransferase epsilon (Agpat5, Q9D1E8); 1-acyl-sn-glycerol-3-phosphate acyltransferase epsilon (Agpat5, Q8CGN6); Phosphatidate cytidylyltransferase 2 (Cds2, Q99L43); Phosphatidate cytidylyltransferase 2 (Cds2, Q6NSU1); CDP-diacylglycerol--glycerol-3-phosphate 3-phosphatidyltransferase, mitochondrial (Pgs1, Q8BHF7); CDP-diacylglycerol--glycerol-3-phosphate 3-phosphatidyltransferase, mitochondrial (Pgs1, Q8R4R7); Phosphatidylglycerophosphatase and protein-tyrosine phosphatase 1 (Ptpmt1, Q66GT5); Phosphatidylglycerophosphatase and protein-tyrosine phosphatase 1 (Ptpmt1, Q9D622); Glycerol-3-phosphate acyltransferase; Cardiolipin synthase

Genes in the diagram:
Gpam, Crls1

Metabolites:
CDP-DG(i-15:0/i-15:0); Coenzyme A; Cytidine monophosphate; Cytidine triphosphate; Dihydroxyacetone phosphate; Glycerol 3-phosphate; Hydrogen Ion; Isopentadecanoyl-CoA; LysoPA(i-15:0/0:0); NAD; NADH; PA(i-15:0/i-15:0); PG(16:0/16:0); Phosphate; Pyrophosphate; Water